2024_论文复原 (nk17111025-hub/ATCC23270-GEM): Cell Envelope Biosynthesis
Organism: an organism or community that the file does not name
19 reactions and 19 genes.
The model file names no subsystems; reactions are grouped by the subsystem or pathway that their identifiers have in BiGG, VMH, KEGG or MetaCyc, so a group may be only a fragment of its pathway.

- ATP + 2 D-Alanine <-> h + Orthophosphate + ADP + D-Alanyl-D-alanine in the cytosol. D-alanine-D-alanine ligase (EC 6.3.2.4), encoded by AFE_0203.
- Acetyl-CoA + D-Glucosamine_1-phosphate -> h + CoA + N-Acetyl-D-Glucosamine_1-phosphate in the cytosol. glucosamine-1-phosphate N-acetyltransferase (EC 2.3.1.157, 2.3.1.4), encoded by AFE_3201.
- h + UTP + N-Acetyl-D-Glucosamine_1-phosphate -> Pyrophosphate + UDP-N-Acetyl-D-Glucosamine in the cytosol. UDP-N-acetylglucosamine diphosphorylase (EC 2.7.7.23), encoded by AFE_3201.
- Phosphoenolpyruvate + UDP-N-Acetyl-D-Glucosamine <-> Orthophosphate + UDP-N-acetyl-3-(1-carboxyvinyl)-D-glucosamine in the cytosol. UDP-N-acetylglucosamine 1-carboxyvinyltransferase (EC 2.5.1.7), encoded by AFE_3039.
- NADP + UDP-N-acetylmuramate <-> h + NADPH + UDP-N-acetyl-3-(1-carboxyvinyl)-D-glucosamine in the cytosol. UDP-N-acetylmuramate dehydrogenase (EC 1.3.1.98), encoded by AFE_0204.
- dTTP + alpha-D-Glucose_1-phosphate -> Pyrophosphate + dTDP-Glucose in the cytosol. glucose-1-phosphate thymidylyltransferase (EC 2.7.7.24), encoded by AFE_3295.
- dTDP-Glucose <-> H2O + dTDP-4-dehydro-6-deoxy-D-glucose in the cytosol. dTDPglucose 4,6-dehydratase (EC 4.2.1.46), encoded by AFE_0441.
- L-Glutamine + beta-D-Fructose_6-phosphate <-> L-Glutamate + D-Glucosamine_6-phosphate in the cytosol. glutamine-fructose-6-phosphate transaminase (EC 2.6.1.16), encoded by AFE_3200.
- D-Glucosamine_1-phosphate <-> D-Glucosamine_6-phosphate in the cytosol. phosphoglucosamine mutase (EC 5.4.2.10), encoded by AFE_2634.
- L-Glutamate <-> D-Glutamate in the cytosol. glutamate racemase (EC 5.1.1.3), encoded by AFE_2842.
- ATP + UDP-N-acetylmuramoyl-L-alanine + D-Glutamate <-> h + Orthophosphate + ADP + UDP-N-acetylmuramoyl-L-alanyl-D-glutamate in the cytosol. UDP-N-acetylmuramoylalanine--D-glutamate ligase (EC 6.3.2.9), encoded by AFE_0208.
- ATP + meso-2,6-Diaminoheptanedioate + UDP-N-acetylmuramoyl-L-alanyl-D-glutamate <-> h + Orthophosphate + ADP + UDP-N-acetylmuramoyl-L-alanyl-D-glutamyl-m-diaminopimelate in the cytosol. UDP-N-acetylmuramoylalanyl-D-glutamate--2,6-diaminopimelate ligase (EC 6.3.2.13), encoded by AFE_0211.
- GDPmannose <-> H2O + GDP-4-Dehydro-6-deoxy-D-mannose in the cytosol. GDP-D-mannose dehydratase (EC 4.2.1.47), encoded by AFE_2977 or AFE_3292.
- 2-trans-Decenoyl-ACP <-> 3-cis-Decenoyl-ACP in the cytosol. trans-2-decenoyl-(acyl-carrier protein) isomerase, no gene assigned.
- h + NADPH + dTDP-4-Dehydro-6-deoxy-L-mannose -> NADP + dTDP-L-Rhamnose in the cytosol. dTDP-4-dehydrorhamnose reductase (EC 1.1.1.133), encoded by AFE_0442.
- ATP + L-Alanine + UDP-N-acetylmuramate <-> h + Orthophosphate + ADP + UDP-N-acetylmuramoyl-L-alanine in the cytosol. UDP-N-acetylmuramate--alanine ligase (EC 6.3.2.8), encoded by AFE_0205.
- H2O + Undecaprenyl_diphosphate -> h + Orthophosphate + Undecaprenyl_phosphate in the cytosol. undecaprenyl-diphosphatase, encoded by AFE_0636.
- Undecaprenyl_phosphate + UDP-N-acetylmuramoyl-L-alanyl-D-glutamyl-meso-2,6-diaminopimeloyl-D-alanyl-D-alanine -> UMP + Undecaprenyl-diphospho-N-acetylmuramoyl-L-alanyl-D-glutamyl-meso-2,6-diaminopimeloyl-D-alanyl-D-alanine in the cytosol. phospho-N-acetylmuramoyl-pentapeptide-transferase (meso-2,6-diaminopimelate) (EC 2.7.8.13), encoded by AFE_0209.
- H2O + 2 NAD + UDPglucose <-> 3 h + 2 NADH + UDPglucuronate in the cytosol. UDPglucose 6-dehydrogenase (EC 1.1.1.22), encoded by AFE_1405 or AFE_1343.

Genes: AFE_0203, AFE_3201, AFE_3295, AFE_3200, AFE_2842, AFE_2977, AFE_3292, AFE_0209, AFE_2634, AFE_0442, AFE_0441, AFE_0211, AFE_3039, AFE_0208, AFE_0205, AFE_0204, AFE_0636, AFE_1405, AFE_1343